One subsystem of SRR9219907.asm1 (Gibbons-Lab/2021_microbiome_course_data), a genome-scale metabolic model of an organism or community that the file does not name: 26 reactions and 33 genes.
The model file names no subsystems; reactions are grouped by the subsystem or pathway that their identifiers have in BiGG, VMH, KEGG or MetaCyc, so a group may be only a fragment of its pathway.

1. 4-(2-Aminoethyl)-1,2-benzenediol:oxygen oxidoreductase(deaminating)(flavin-containing), EC 1.4.3.21, 1.4.3.4, 1.4.9.2, 1.4.99.4
   Dopamine + H2O + O2 => 3,4-Dihydroxyphenylacetaldehyde + Hydrogen peroxide + Ammonium  (periplasm)
   Genes: k141_924_12

2. Allantoinase, EC 3.5.2.5
   Allantoin + H2O => Allantoate + H+  (cytosol)
   Genes: k141_785_10 or k141_812_93

3. Allantoate amidinohydrolase
   Allantoate + H2O + 2 H+ => CO2 + Ammonium + S-ureidoglycine  (cytosol)
   Genes: k141_812_89

4. Ureidoglycine aminohydrolase
   H2O + S-ureidoglycine => Ammonium + (-)-Ureidoglycolate  (cytosol)
   Genes: k141_812_90

5. Ureidoglycolate hydrolase, EC 3.5.1.116, 3.5.3.19
   H2O + 2 H+ + (-)-Ureidoglycolate => CO2 + Glyoxylate + 2 Ammonium  (cytosol)
   Genes: k141_812_99

6. Carbamate kinase, EC 2.7.2.2
   ATP + CO2 + Ammonium <=> ADP + Carbamoyl phosphate + 2 H+  (cytosol)
   Genes: k141_785_11 or k141_812_84

7. Carboxylic acid dissociation
   CO2 + H2O <=> Carbonic acid  (cytosol)
   Genes: k141_113_14

8. NADH:flavorubredoxin oxidoreductase, EC 1.7.1.14
   H+ + NADH + 2 Nitric oxide => H2O + Nitrous oxide + NAD+  (cytosol)
   Genes: k141_143_75 and k141_143_76

9. Nitrate reductase (Ubiquinol-8)
   Nitrate [periplasm] + Ubiquinol-8 [cytosol] => H2O [periplasm] + Nitrite [periplasm] + Ubiquinone-8 [cytosol]
   Genes: (k141_787_102 and k141_787_103 and k141_787_106) or (k141_787_102 and k141_787_103 and k141_787_104 and k141_787_105 and k141_787_106)

10. Nitrite Reductase (Ubiquinole-8, periplasm)
   2 H+ [periplasm] + Nitrite [periplasm] + 3 Ubiquinol-8 [cytosol] => 2 H2O [periplasm] + Ammonium [periplasm] + 3 Ubiquinone-8 [cytosol]
   Genes: (k141_669_64 and k141_669_66 and k141_669_67) or (k141_669_64 and k141_669_65 and k141_669_66 and k141_669_67)

11. Nitrite Reductase (Menaquinole-8, periplasm)
   2 H+ [periplasm] + 3 Menaquinol 8 [cytosol] + Nitrite [periplasm] => 2 H2O [periplasm] + 3 Menaquinone 8 [cytosol] + Ammonium [periplasm]
   Genes: (k141_669_64 and k141_669_66 and k141_669_67) or (k141_669_64 and k141_669_65 and k141_669_66 and k141_669_67)

12. Nitrate reductase (Menaquinol-8) (periplasm), EC 1.7.99.4
   Menaquinol 8 [cytosol] + Nitrate [periplasm] => H2O [periplasm] + Menaquinone 8 [cytosol] + Nitrite [periplasm]
   Genes: (k141_787_102 and k141_787_103 and k141_787_106) or (k141_787_102 and k141_787_103 and k141_787_106 and k141_787_107)

13. Nitric oxide dioxygenase, EC 1.14.12.17
   NADH + 2 Nitric oxide + 2 O2 => H+ + NAD+ + 2 Nitrate  (cytosol)
   Genes: k141_527_73

14. Ferredoxin-nitrate reductase, EC 1.7.7.2
   2 Reduced ferredoxin + 2 H+ + Nitrate => 2 Oxidized ferredoxin + H2O + Nitrite  (cytosol)
   Genes: k141_506_20

15. Nitrite Reductase (NADPH), EC 1.7.1.4
   5 H+ + 3 NADPH + Nitrite => 2 H2O + 3 NADP+ + Ammonium  (cytosol)
   Genes: k141_116_28

16. Nitrite reductase (NADH)
   4 H+ + 3 NADH + Nitrite => H2O + 3 NAD+ + Ammonium hydroxide  (cytosol)
   Genes: k141_116_28

17. Nitrite reductase (NADPH), EC 1.7.1.4
   4 H+ + 3 NADPH + Nitrite => H2O + 3 NADP+ + Ammonium hydroxide  (cytosol)
   Genes: k141_116_28

18. Nitrate reductase (NADH), EC 1.7.1.1, 1.7.1.2
   H+ + NADH + Nitrate => H2O + NAD+ + Nitrite  (cytosol)
   Genes: k141_1015_15 or k141_405_44

19. Nitrate reductase (Cytochrome c) periplasmic
   2 Ferrocytochrome C [cytosol] + 4 H+ [cytosol] + Nitrate [cytosol] => 2 Ferricytochrome c [cytosol] + H2O [cytosol] + 2 H+ [periplasm] + Nitrite [cytosol]
   Genes: (k141_43_11 and k141_43_12) or (k141_43_11 and k141_43_12 and k141_43_14)

20. Nitric oxide dioxygenase, EC 1.14.12.17
   NADPH + 2 Nitric oxide + 2 O2 => H+ + NADP+ + 2 Nitrate  (cytosol)
   Genes: k141_527_73

21. Phenethylamine oxidase, EC 1.4.3.21, 1.4.3.22, 1.4.3.4, 1.4.3.6
   H2O + O2 + Phenethylamine => Hydrogen peroxide + Ammonium + Phenylacetaldehyde  (periplasm)
   Genes: k141_924_12

22. Tyramine:oxygen oxidoreductase(deaminating)(flavin-containing) (periplasm), EC 1.4.3.21, 1.4.3.22, 1.4.3.4, 1.4.9.2, 1.4.99.4
   H2O + O2 + Tyramine => 4-Hydroxyphenylacetaldehyde + Hydrogen peroxide + Ammonium  (periplasm)
   Genes: k141_924_12

23. Urea carboxylase, EC 6.3.4.6
   ATP + Bicarbonate + Urea <=> ADP + Allophanate + H+ + Phosphate  (cytosol)
   Genes: k141_150_10

24. Allophanate hydrolase, EC 3.5.1.54
   Allophanate + H2O + 3 H+ => 2 CO2 + 2 Ammonium  (cytosol)
   Genes: k141_150_10 or k141_150_9 or (k141_150_10 and k141_150_9)

25. Glutamate dehydrogenase (NAD), EC 1.4.1.2, 1.4.1.3, 1.4.1.4
   L-Glutamate + H2O + NAD+ <=> 2-Oxoglutarate + 2 H+ + NADH + Ammonia  (cytosol)
   Genes: k141_162_90

26. L-glutamate ferredoxin oxidoreductase, EC 1.4.7.1
   2-Oxoglutarate + 2 Reduced ferredoxin + L-Glutamine + 2 H+ => 2 Oxidized ferredoxin + 2 L-Glutamate  (cytosol)
   Genes: k141_203_5

Subsystem: Nitrogen metabolism